59310.0 (lanl/friendlyNets): Reactions with no subsystem (part 2 of 2)
Organism: Streptococcus macedonicus
188 reactions and 175 genes.

reaction | equation | compartment | EC | gene rule | PMID
murein D,D-carboxypeptidase (murein5px4p) (periplasm) | two disacharide linked murein units, pentapeptide crosslinked tetrapeptide (A2pm->D-ala) (middle of chain) + H2O ⇌ D-Alanine + two disacharide linked murein units, tetrapeptide corsslinked tetrapeptide (A2pm->D-ala) (middle of chain) | cytosol | 3.4.16.4 | WP_014294177.1 or WP_099412397.1 or PY824_RS01770 | -
anteisoheptadecanoyl-lipoteichoic acid synthesis (n=24), unlinked, D-alanine substituted | Anteisoheptadecanoyllipoteichoic acid (n=24), linked, unsubstituted + 24 ATP + 24 D-Alanine → Anteisoheptadecanoyllipoteichoic acid (n=24), linked, D-alanine substituted + 24 PPi + 24 AMP + 48 H+ | cytosol | - | WP_014295334.1 | -
stearoyl-lipoteichoic acid synthesis (n=24), unlinked, D-alanine substituted | 24 ATP + 24 D-Alanine + Stearoyllipoteichoic acid (n=24), linked, unsubstituted → Stearoyllipoteichoic acid (n=24), linked, D-alanine substituted + 24 PPi + 24 AMP + 48 H+ | cytosol | - | WP_014295334.1 | -
murein D,D-endopeptidase (murein4px4p) (periplasm) | two disacharide linked murein units, tetrapeptide corsslinked tetrapeptide (A2pm->D-ala) (middle of chain) + H2O ⇌ two linked disacharide tetrapeptide murein units (uncrosslinked, middle of chain) | cytosol | - | WP_014294177.1 or WP_099412397.1 or PY824_RS01770 | -
3-hydroxyacyl-[acyl-carrier-protein] dehydratase (n-C18:1) | (R)-3-hydroxy-cis-vacc-11-enoyl-[acyl-carrier protein] ⇌ trans-3-cis-11-vacceoyl-[acyl-carrier protein] + H2O | cytosol | 4.2.1.61 | fabZ | -
7-methyl-3-oxo-octanoyl-ACP:NADP+ oxidoreductase | 7-methyl-3-oxo-octanoyl-ACP + NADPH + H+ ⇌ NADP + 7-methyl-3-hydroxy-octanoyl-ACP | cytosol | 1.1.1.0 | WP_252531523.1 | -
7-methyl-3-hydroxy-octanoyl-ACP hydro-lyase | 7-methyl-3-hydroxy-octanoyl-ACP ⇌ 7-methyl-trans-oct-2-enoyl-ACP + H2O | cytosol | 4.2.1.0 | fabZ | -
Acetyl-CoA:maltose O-acetyltransferase | Acetyl-CoA + Maltose → Acetyl-maltose + CoA | cytosol | 2.3.1.79 | WP_265644080.1 or WP_265643949.1 | -
aminopeptidase | Ala-Leu + H2O → L-Alanine + L-Leucine | cytosol | 3.4.13.18 | WP_014295225.1 or PY824_RS04080 | -
Protein biosynthesis | → Protein biosynthesis | cytosol | - | WP_014293707.1 or rplK or (WP_058621996.1 and WP_265644259.1 and WP_265643987.1 and WP_265643923.1 and rpsR and WP_014293891.1 and rplJ and rplB and rpmA and rpmD and rplR and WP_044563155.1 and WP_003065460.1 and (PY824_RS00490 or rpsN) and WP_265643778.1 and thrS and rpsM and rpsI and aspS and rplP and rpmF and rpmI and rpsS and rpsJ and WP_014295200.1 and rplM and rplC and WP_265643807.1 and WP_014293758.1 and WP_265644046.1 and rplN and gatB and WP_002885866.1 and rplI and WP_014295508.1 and PY824_RS00435 and gatC and rplE and WP_039670559.1 and WP_014293745.1 and rplS and rplD and WP_014293817.1 and (rpmG or rpmG or rpmG) and WP_014294220.1 and rpsC and WP_265643956.1 and rpsT and rpsQ and rpsP and rplA and rplF and glyQ and WP_265644110.1 and rpsH and rpsF and rpmJ and rpsG and WP_265643901.1 and rpsO and WP_014293743.1 and WP_003062890.1 and WP_014295480.1 and WP_058621338.1 and PY824_RS03950 and rpmB and rpsL and WP_265643902.1 and rpsK and rplV and serS and rpmC and rplU and rplX) or rplL | -
14-methyl-3-oxo-pentadecanoyl-ACP:NADP+ oxidoreductase | 14-methyl-3-oxo-pentadecanoyl-ACP + NADPH + H+ ⇌ 14-methyl-3-hydroxy-pentadecanoyl-ACP + NADP | cytosol | 1.1.1.0 | WP_252531523.1 | -
dTDP-6-deoxy-L-mannose:NADP+ 4-oxidoreductase | GDP-L-rhamnose + NADP ⇌ GDP-4-oxo-L-rhamnose + NADPH + H+ | cytosol | 1.1.1.133 | rfbD or WP_265644100.1 | -
6-methyl-3-oxo-octanoyl-ACP:NADP+ oxidoreductase | 6-methyl-3-oxo-octanoyl-ACP + NADPH + H+ ⇌ NADP + 6-methyl-3-hydroxy-octanoyl-ACP | cytosol | 1.1.1.0 | WP_252531523.1 | -
6-methyl-3-hydroxy-octanoyl-ACP hydro-lyase | 6-methyl-3-hydroxy-octanoyl-ACP ⇌ 6-methyl-trans-oct-2-enoyl-ACP + H2O | cytosol | 4.2.1.0 | fabZ | -
N-Acetyl-D-glucosamine(anhydrous)N-Acetylmuramyl-tripeptide amidase | N-Acetyl-D-glucosamine(anhydrous)N-Acetylmuramyl-tripeptide + H2O ⇌ L-alanine-D-glutamate-meso-2,6-diaminoheptanedioate + N-Acetyl-D-glucosamine(anhydrous)N-Acetylmuramic acid | cytosol | - | WP_099390837.1 or PY824_RS01775 | -
anhydrous-N-Acetylmuramyl-tripeptide amidase | 1,6-anhydrous-N-Acetylmuramyl-tripeptide + H2O ⇌ 1,6-anhydrous-N-Acetylmuramate + L-alanine-D-glutamate-meso-2,6-diaminoheptanedioate | cytosol | - | WP_099390837.1 or PY824_RS01775 | -
anhydrous-N-Acetylmuramyl-tetrapeptide amidase | 1,6-anhydrous-N-Acetylmuramyl-tetrapeptide + H2O ⇌ L-alanine-D-glutamate-meso-2,6-diaminoheptanedioate-D-alanine + 1,6-anhydrous-N-Acetylmuramate | cytosol | - | WP_099390837.1 or PY824_RS01775 | -
N-Acetyl-D-glucosamine(anhydrous)N-Acetylmuramyl-tetrapeptide amidase | N-Acetyl-D-glucosamine(anhydrous)N-Acetylmuramyl-tetrapeptide + H2O ⇌ L-alanine-D-glutamate-meso-2,6-diaminoheptanedioate-D-alanine + N-Acetyl-D-glucosamine(anhydrous)N-Acetylmuramic acid | cytosol | - | WP_099390837.1 or PY824_RS01775 | -
12-methyl-3-oxo-tetra-decanoyl-ACP:NADP+ oxidoreductase | 12-methyl-3-oxo-tetra-decanoyl-ACP + NADPH + H+ ⇌ NADP + 12-methyl-3-hydroxy-tetra-decanoyl-ACP | cytosol | 1.1.1.0 | WP_252531523.1 | -
12-methyl-3-hydroxy-tetra-decanoyl-ACP hydro-lyase | 12-methyl-3-hydroxy-tetra-decanoyl-ACP ⇌ 12-methyl-trans-tetra-dec-2-enoyl-ACP + H2O | cytosol | 4.2.1.0 | fabZ | -
isohexadecanoyl-Diacylglycerol kinase | 1,2-Diisohexadecanoyl-sn-glycerol + ATP → ADP + 1,2-diisohexadecanoyl-sn-glycerol 3-phosphate | cytosol | 2.7.1.107 | dagK | -
isohexadecanoyl-phosphatidate cytidylyltransferase | 1,2-diisohexadecanoyl-sn-glycerol 3-phosphate + CTP → CDP-1,2-diisohexadecanoylglycerol + PPi + H+ | cytosol | 2.7.7.41 | WP_014293876.1 | -
diacylglycerol kinase (n-C18:0) | 1,2-Diacyl-sn-glycerol dioctadecanoyl + ATP → ADP + 1,2-dioctadecanoyl-sn-glycerol 3-phosphate | cytosol | 2.7.1.107 | dagK | -
CDP-diacylglycerol synthetase (n-C18:0) | 1,2-dioctadecanoyl-sn-glycerol 3-phosphate + CTP → CDP-1,2-dioctadecanoylglycerol + PPi + H+ | cytosol | 2.7.7.41 | WP_014293876.1 | -
14-methyl-3-oxo-hexa-decanoyl-ACP:NADP+ oxidoreductase | 14-methyl-3-oxo-hexa-decanoyl-ACP + NADPH + H+ ⇌ 14-methyl-3-hydroxy-hexa-decanoyl-ACP + NADP | cytosol | 1.1.1.0 | WP_252531523.1 | -
NADH:hydrogen-peroxide oxidoreductase | NADH + H2O2 + H+ → 2 H2O + NAD | cytosol | 1.11.1.1 | nox | -
3-Phospho-D-glyceroyl phosphate phosphohydrolase | H2O + 1,3-Bisphospho-D-glycerate → Phosphate + H+ + 3-Phosphoglycerate | cytosol | 3.6.1.7 | PY824_RS09120 | -
11-methyl-3-oxo-dodecanoyl-ACP:NADP+ oxidoreductase | 11-methyl-3-oxo-dodecanoyl-ACP + NADPH + H+ ⇌ 11-methyl-3-hydroxy-dodecanoyl-ACP + NADP | cytosol | 1.1.1.0 | WP_252531523.1 | -
15-methyl-3-oxo-hexa-decanoyl-ACP:NADP+ oxidoreductase | 15-methyl-3-oxo-hexa-decanoyl-ACP + NADPH + H+ ⇌ 15-methyl-3-hydroxy-hexa-decanoyl-ACP + NADP | cytosol | 1.1.1.0 | WP_252531523.1 | -
ATP:D-fructose 6-phosphotransferase | D-Fructose + ATP → ADP + H+ + D-fructose-6-phosphate | cytosol | 2.7.1.1, 2.7.1.4 | scrK | -
D-mannose-6-phosphate aldose-ketose-isomerase | D-mannose-6-phosphate ⇌ D-fructose-6-phosphate | cytosol | 5.3.1.8 | manA | -
D-glucose-6-phosphate aldose-ketose-isomerase | D-glucose-6-phosphate ⇌ D-fructose-6-phosphate | cytosol | 5.3.1.9 | PY824_RS10745 | -
Arbutin 6-phosphate glucohydrolase | H2O + Arbutin-6P ⇌ D-glucose-6-phosphate + Quinol | cytosol | 3.2.1.86 | WP_014295032.1 or WP_265644209.1 or WP_265644029.1 | -
6-phospho-beta-glucosidase | H2O + Salicin-6P → D-glucose-6-phosphate + Saligenin | cytosol | - | WP_014295032.1 or WP_265644209.1 or WP_265644029.1 | -
isoheptadecanoyl-Diacylglycerol kinase | 1,2-Diisoheptadecanoyl-sn-glycerol + ATP ⇌ 1,2-diisoheptadecanoyl-sn-glycerol 3-phosphate + ADP | cytosol | 2.7.1.107 | dagK | -
isoheptadecanoyl-phosphatidate cytidylyltransferase | CTP + 1,2-diisoheptadecanoyl-sn-glycerol 3-phosphate → PPi + H+ + CDP-1,2-diisoheptadecanoylglycerol | cytosol | 2.7.7.41 | WP_014293876.1 | -
3-hydroxyacyl-[acyl-carrier-protein] dehydratase (n-C18:0) | R-3-Hydroxyoctadecanoyl-acyl-carrierprotein- ⇌ trans-octadec-2-enoyl-[acyl-carrier protein] + H2O | cytosol | 4.2.1.61 | fabZ | -
3-Oxooctodecanoyl-ACP:malonyl-[acyl-carrier-protein] C-acyltransferase (decarboxylating) | hexadecanoyl-acp + Malonyl-acyl-carrierprotein- → CO2 + ACP + 3-Oxooctodecanoyl-ACP | cytosol | 2.3.1.0 | WP_265643928.1 | -
3-Hydroxyoctodecanoyl-ACP:NADP+ oxidoreductase | 3-Oxooctodecanoyl-ACP + NADPH + H+ ⇌ 3-Hydroxyoctodecanoyl-ACP + NADP | cytosol | 1.1.1.0 | WP_252531523.1 or fabG | -
trans-Octodec-2-enoyl-ACP hydro-lyase | 3-Hydroxyoctodecanoyl-ACP ⇌ trans-Octodec-2-enoyl-ACP + H2O | cytosol | 4.2.1.0 | fabZ | -
isopentadecanoyl-lipoteichoic acid synthesis (n=24), linked, N-acetylglucosamine substituted | 24 UDP-N-acetylglucosamine + Isopentadecanoyllipoteichoic acid (n=24), linked, unsubstituted ⇌ Isopentadecanoyllipoteichoic acid (n=24), linked, N-acetyl-D-glucosamine + 24 UDP | cytosol | 2.7.8.- | PY824_RS01940 | -
anteisopentadecanoyl-Diacylglycerol kinase | 1,2-Dianteisopentadecanoyl-sn-glycerol + ATP ⇌ ADP + 1,2-dianteisopentadecanoyl-sn-glycerol 3-phosphate | cytosol | 2.7.1.107 | dagK | -
anteisopentadecanoyl-phosphatidate cytidylyltransferase | 1,2-dianteisopentadecanoyl-sn-glycerol 3-phosphate + CTP → PPi + H+ + CDP-1,2-dianteisopentadecanoylglycerol | cytosol | 2.7.7.41 | WP_014293876.1 | -
9-methyl-3-oxo-decanoyl-ACP:NADP+ oxidoreductase | 9-methyl-3-oxo-decanoyl-ACP + NADPH + H+ ⇌ 9-methyl-3-hydroxy-decanoyl-ACP + NADP | cytosol | 1.1.1.0 | WP_252531523.1 | -
9-methyl-3-hydroxy-decanoyl-ACP hydro-lyase | 9-methyl-3-hydroxy-decanoyl-ACP ⇌ 9-methyl-trans-dec-2-enoyl-ACP + H2O | cytosol | 4.2.1.0 | fabZ | -
Dihydrolipoamide:NAD+ oxidoreductase | NAD + Dihydrolipoamide ⇌ NADH + H+ + Lipoamide | cytosol | 1.8.1.4 | WP_265643832.1 or PY824_RS01090 | -
isohexadecanoyl-lipoteichoic acid synthesis (n=24), linked, N-acetylglucosamine substituted | 24 UDP-N-acetylglucosamine + Isohexadecanoyllipoteichoic acid (n=24), linked, unsubstituted ⇌ Isohexadecanoyllipoteichoic acid (n=24), linked, N-acetyl-D-glucosamine + 24 UDP | cytosol | 2.7.8.- | PY824_RS01940 | -
murein D,D-endopeptidase (murein4px4px4p) (periplasm) | three disacharide linked murein units (tetrapeptide crosslinked tetrapeptide (A2pm->D-ala) & tetrapeptide corsslinked tetrapeptide (A2pm->D-ala)) (middle of chain) + H2O ⇌ three disacharide linked murein units (tetrapeptide crosslinked tetrapeptide (A2pm->D-ala), one uncrosslinked tetrapaptide) (middle of chain) | cytosol | - | WP_014294177.1 or WP_099412397.1 or PY824_RS01770 | -
diacylglycerol kinase (n-C12:0) | 1,2-Diacyl-sn-glycerol didodecanoyl + ATP → ADP + 1,2-didodecanoyl-sn-glycerol 3-phosphate | cytosol | 2.7.1.107 | dagK | -
CDP-diacylglycerol synthetase (n-C12:0) | 1,2-didodecanoyl-sn-glycerol 3-phosphate + CTP → CDP-1,2-didodecanoylglycerol + PPi + H+ | cytosol | 2.7.7.41 | WP_014293876.1 | -
glucosyltransferase III (LPS core synthesis) | glucosyl-galactosyl-glucosyl-inner core oligosaccharide lipid A + UDP-glucose ⇌ glucosyl-glucosyl-galactosyl-glucosyl-inner core oligosaccharide lipid A + UDP | cytosol | - | PY824_RS05170 | -
6-methyl-3-oxo-heptanoyl-ACP:NADP+ oxidoreductase | 6-methyl-3-oxo-heptanoyl-ACP + NADPH + H+ ⇌ 6-methyl-3-hydroxy-heptanoyl-ACP + NADP | cytosol | 1.1.1.0 | WP_252531523.1 | -
6-phospho-beta-D-glucosyl-(1->4)-D-glucose 6-phosphoglucohydrolase | cellobiose 6-phoshate + H2O → D-Glucose + D-glucose-6-phosphate | cytosol | 3.2.1.86 | WP_014295032.1 or WP_265644209.1 or WP_265644029.1 | -
Amylomaltase (maltohexaose) | Maltose + Maltohexaose ⇌ D-Glucose + Maltoheptaose | cytosol | 2.4.1.25 | malQ | -
Maltodextrin phosphorylase (maltoheptaose) | Maltoheptaose + Phosphate ⇌ Glucose-1-phosphate + Maltohexaose | cytosol | - | glgP | -
Maltodextrin phosphorylase (maltopentaose) | Maltopentaose + Phosphate ⇌ Glucose-1-phosphate + Maltotetraose | cytosol | - | glgP or WP_265659218.1 | -
1,4-alpha-glucan-branching enzyme | Glycogen + Phosphate ⇌ glycogen(n-1) + Glucose-1-phosphate | cytosol | - | glgP or WP_265659218.1 | -
Maltodextrin phosphorylase (maltohexaose) | Phosphate + Maltohexaose ⇌ Glucose-1-phosphate + Maltopentaose | cytosol | - | glgP or WP_265659218.1 | -
Undecaprenyl-diphospho-N-acetylmuramoyl-(N-acetylglucosamine)- | ATP + NH3 + Undecaprenyl-diphospho-N-acetylmuramoyl--N-acetylglucosamine-L-ala-D-glu-meso-2-6-diaminopimeloyl-D-ala-D-ala → Undecaprenyl-diphospho-N-acetylmuramoyl-(N-acetylglucosamine)-L-alanyl-D-glutaminyl-meso-2,6-diaminopimeloyl-D-alanyl-D-alanine + ADP + Phosphate + H+ | cytosol | 6.3.1.2 | glnA | -
adenylate kinase (Inorganic triphosphate) | Triphosphate + AMP ⇌ ADP + PPi | cytosol | - | PY824_RS00530 | -
3-hydroxyacyl-[acyl-carrier-protein] dehydratase (n-C14:1) | (R)-3-hydroxy-cis-myristol-7-eoyl-[acyl-carrier protein] ⇌ trans-3-cis-7-myristoleoyl-[acyl-carrier protein] + H2O | cytosol | 4.2.1.61 | fabZ | -
8-methyl-3-oxo-decanoyl-ACP:NADP+ oxidoreductase | 8-methyl-3-oxo-decanoyl-ACP + NADPH + H+ ⇌ 8-methyl-3-hydroxy-decanoyl-ACP + NADP | cytosol | 1.1.1.0 | WP_252531523.1 | -
Acetamide amidohydrolase | Acetamide + H2O → NH3 + Acetate | cytosol | 3.5.1.4 | WP_014294222.1 | -
4-methyl-3-oxo-hexanoyl-ACP:NADP+ oxidoreductase | 4-methyl-3-oxo-hexanoyl-ACP + NADPH + H+ ⇌ 4-methyl-3-hydroxy-hexanoyl-ACP + NADP | cytosol | 1.1.1.0 | WP_252531523.1 | -
myristoyl-lipoteichoic acid synthesis (n=24), linked, N-acetylglucosamine substituted | 24 UDP-N-acetylglucosamine + Myristoyllipoteichoic acid (n=24), linked, unsubstituted ⇌ Myristoyllipoteichoic acid (n=24), linked, N-acetyl-D-glucosamine + 24 UDP | cytosol | 2.7.8.- | PY824_RS01940 | -
isotetradecanoyl-Diacylglycerol kinase | 1,2-Diisotetradecanoyl-sn-glycerol + ATP ⇌ ADP + 1,2-diisotetradecanoyl-sn-glycerol 3-phosphate | cytosol | 2.7.1.107 | dagK | -
isotetradecanoyl-phosphatidate cytidylyltransferase | 1,2-diisotetradecanoyl-sn-glycerol 3-phosphate + CTP → CDP-1,2-diisotetradecanoylglycerol + PPi + H+ | cytosol | 2.7.7.41 | WP_014293876.1 | -
10-methyl-3-oxo-dodecanoyl-ACP:NADP+ oxidoreductase | 10-methyl-3-oxo-dodecanoyl-ACP + NADPH + H+ ⇌ 10-methyl-3-hydroxy-dodecanoyl-ACP + NADP | cytosol | 1.1.1.0 | WP_252531523.1 | -
12-methyl-3-oxo-tridecanoyl-ACP:NADP+ oxidoreductase | 12-methyl-3-oxo-tridecanoyl-ACP + NADPH + H+ ⇌ 12-methyl-3-hydroxy-tridecanoyl-ACP + NADP | cytosol | 1.1.1.0 | WP_252531523.1 | -
isotetradecanoyl-lipoteichoic acid synthesis (n=24), linked, N-acetylglucosamine substituted | 24 UDP-N-acetylglucosamine + Isotetradecanoyllipoteichoic acid (n=24), linked, unsubstituted ⇌ Isotetradecanoyllipoteichoic acid (n=24), linked, N-acetyl-D-glucosamine + 24 UDP | cytosol | 2.7.8.- | PY824_RS01940 | -
diacylglycerol kinase (n-C14:0) | 1,2-Diacyl-sn-glycerol ditetradecanoyl + ATP → ADP + 1,2-ditetradecanoyl-sn-glycerol 3-phosphate | cytosol | 2.7.1.107 | dagK | -
CDP-diacylglycerol synthetase (n-C14:0) | 1,2-ditetradecanoyl-sn-glycerol 3-phosphate + CTP → PPi + H+ + CDP-1,2-ditetradecanoylglycerol | cytosol | 2.7.7.41 | WP_014293876.1 | -
(S)-2-Aceto-2-hydroxybutanoate pyruvate-lyase (carboxylating) | 2-Oxobutyrate + 2-Hydroxyethyl-ThPP ⇌ TPP + 2-Aceto-2-hydroxybutanoate | cytosol | 2.2.1.6 | ilvN and PY824_RS01880 | -
diacylglycerol kinase (n-C16:1) | 1,2-Diacyl-sn-glycerol dihexadec-9-enoyl + ATP → ADP + 1,2-dihexadec-9-enoyl-sn-glycerol 3-phosphate | cytosol | 2.7.1.107 | dagK | -
CDP-diacylglycerol synthetase (n-C16:1) | 1,2-dihexadec-9-enoyl-sn-glycerol 3-phosphate + CTP → CDP-1,2-dihexadec-9-enoylglycerol + PPi + H+ | cytosol | 2.7.7.41 | WP_014293876.1 | -
rxn04132 | 5-Hydroxyisourate + H2O → CO2 + H+ + (R)-Allantoin | cytosol | - | - | -
rxn04133 | H2O + 5-Hydroxyisourate → Allantoin + CO2 + H+ | cytosol | - | - | -
RXN-13329 | Glyoxalate + NH3 → Iminoglycine + H2O | cytosol | - | - | -
rxn12008 | all-trans-Heptaprenyl diphosphate + Isopentenyldiphosphate → Farnesylfarnesylgeraniol + PPi + H+ | cytosol | 2.5.1.- | - | -
O-Succinylbenzoyl-CoA 1,4-dihydroxy-2-naphthoate-lyase | Succinylbenzoyl-CoA → CoA + 1-4-Dihydroxy-2-naphthoate | cytosol | 4.1.3.36 | - | -
TECA4S | 30 UDP-N-acetyl-D-galactosamine + H2O + 30 UDP-glucose → 30 UDP + 30 H+ + 30 UMP + tcam | cytosol | - | - | -
Biotin synthase | Dethiobiotin + H2O + ATP + 2 NAD + H2S → 2 NADH + PPi + AMP + 3 H+ + BIOT | cytosol | - | - | -
stearoyl-UDP-glucosyltransferase (monoglucosyl) | UDP-glucose + 1,2-Diacyl-sn-glycerol dioctadecanoyl → Monoglucosyl-1,2 distearoylglycerol + UDP | cytosol | - | - | -
stearoyl-UDP-glucosyltransferase (diglucosyl) | UDP-glucose + Monoglucosyl-1,2 distearoylglycerol → UDP + Diglucosyl-1,2 distearoylglycerol | cytosol | - | - | -
stearoyl-lipoteichoic acid synthesis (n=24), linked, unsubstituted | 24 CDPglycerol + Diglucosyl-1,2 distearoylglycerol → 24 CMP + 24 H+ + Stearoyllipoteichoic acid (n=24), linked, unsubstituted | cytosol | 2.7.8.12 | - | -
stearoyl-lipoteichoic acid synthesis (n=24), linked, N-acetylglucosamine substituted | Stearoyllipoteichoic acid (n=24), linked, unsubstituted + 24 UDP-N-acetylglucosamine ⇌ Stearoyllipoteichoic acid (n=24), linked, N-acetyl-D-glucosamine + 24 UDP | cytosol | 2.7.8.- | PY824_RS01940 | -
stearoyl-lipoteichoic acid synthesis (n=24), linked, glucose substituted | 24 UDP-glucose + Stearoyllipoteichoic acid (n=24), linked, unsubstituted → 24 UDP + Stearoyllipoteichoic acid (n=24), linked, glucose substituted | cytosol | 2.4.1.52 | - | -
fumarate reductase | Fumarate + 2-Demethylmenaquinol 8 → Succinate + 2-Demethylmenaquinone 8 | cytosol | 1.3.99.1 | - | -
S-adenosylmethione:2-demethylmenaquinone methyltransferase | S-Adenosyl-L-methionine + 2-Demethylmenaquinone 8 → S-Adenosyl-homocysteine + H+ + Menaquinone 8 | cytosol | - | - | -
L-Lactate dehydrogenase (menaquinone) | Menaquinone 8 + L-Lactate → Menaquinol 8 + Pyruvate | cytosol | 1.1.2.3 | WP_058621639.1 or PY824_RS06800 | -
Adenosine 3',5'-bisphosphate 3'-phosphohydrolase | H2O + Adenosine 3-5-bisphosphate → Phosphate + AMP | cytosol | 3.1.3.7 | - | -
CDP-glycerol:poly(glycerophosphate) glycerophosphotransferase | 45 CDPglycerol + N-Acetyl-beta-D-mannosaminyl-1,4-N-acetyl-D- glucosaminyldiphosphoundecaprenol → 45 CMP + 45 H+ + Prenol-45n teichoic acid | cytosol | 2.7.8.12 | - | -
Poly(glycerol-phosphate) alpha-glucosyltransferase | 45 UDP-glucose + Prenol-45n teichoic acid → 45 UDP + Prenol-45n teichoic acid-glucose substituted | cytosol | 2.4.1.52 | - | -
3-oxoacyl-[acyl-carrier-protein] reductase | NADPH + H+ + 3-oxododecanoyl-acp → NADP + 3-hydroxydodecanoyl-acp | cytosol | - | - | -
3-hydroxyacyl-[acyl-carrier-protein] dehydrase | 3-hydroxydodecanoyl-acp → H2O + (2E)-Dodecenoyl-[acp] | cytosol | - | - | -
CYSTATHIONASE-RXN | H2O + (2R)-2-azaniumyl-4-{[(2R)-2-azaniumyl-2-carboxylatoethyl]sulfanyl}butanoate → L-Cysteine + L-Homoserine | cytosol | - | - | -
GLYCOLALD-DEHYDROG-RXN | NAD + Glycolaldehyde → NADH + Glycolate | cytosol | - | - | -
biotin-carboxyl-carrier-protein:carbon-dioxide ligase (ADP-forming) | H2CO3 + Holo-[carboxylase] + ATP → Carboxybiotin-carboxyl-carrier protein + ADP + Phosphate + H+ | cytosol | 6.3.4.14 | accB and WP_044563010.1 and PY824_RS02095 | -
Acetyl-CoA:carbon-dioxide ligase (ADP-forming) | Acetyl-CoA + Carboxybiotin-carboxyl-carrier protein → Malonyl-CoA + Holo-[carboxylase] | cytosol | 6.4.1.2 | PY824_RS02105 and accD | -